De Novo Triacylglycerol Biosynthesis TG(16:0/22:5(4Z,7Z,10Z,13Z,16Z)/20:3(8Z,11Z,14Z)) (SMP0159296)

Organism: Bos taurus
Category: Metabolite Pathway / Metabolic
Propagated by homology from SMP0032828

Description:
A triglyceride (TG, triacylglycerol, TAG, or triacylglyceride) is an ester derived from glycerol and three fatty acids. Triglycerides are the main constituents of body fat in humans and other animals, as well as vegetable fat. They are also present in the blood to enable the bidirectional transference of adipose fat and blood glucose from the liver, and are a major component of human skin oils. (Wikipedia) De novo biosynthesis of triglycerides is also known as the phosphatidic acid pathway, and it is mainly associated with the liver and adipose tissue. All membrane-localized enzymes are coloured dark green in the image. First, dihydroxyacetone phosphate (or glycerone phosphate) from glycolysis is used by the cytosolic enzyme glycerol-3-phosphate dehydrogenase [NAD(+)] to synthesize sn-glycerol 3-phosphate. Second, the mitochondrial outer membrane enzyme glycerol-3-phosphate acyltransferase esterifies an acyl-group to the sn-1 position of sn-glycerol 3-phosphate to form 1-acyl-sn-glycerol 3-phosphate (lysophosphatidic acid or LPA). The next three steps are localized to the endoplasmic reticulum membrane. The enzyme 1-acyl-sn-glycerol-3-phosphate acyltransferase converts LPA into phosphatidic acid (1,2-diacyl-sn-glycerol 3-phosphate) by esterifying an acyl-group to the sn-2 position of the glycerol backbone. Next, magnesium-dependent phosphatidate phosphatase catalyzes the conversion of phosphatidic acid into diacylglycerol. Last, the enzyme diacylglycerol O-acyltransferase synthesizes triacylglycerol from diacylglycerol and a fatty acyl-CoA.

Proteins:
Glycerol-3-phosphate dehydrogenase [NAD(+)], cytoplasmic (GPD1, Q5EA88)

Metabolites:
Coenzyme A; DG(16:0/22:5(4Z,7Z,10Z,13Z,16Z)/0:0); Dihomo-γ-Linolenoyl-CoA; Dihydroxyacetone phosphate; Glycerol 3-phosphate; Hydrogen Ion; LysoPA(16:0/0:0); NAD; NADH; Osbondoyl-CoA; PA(16:0/22:5(4Z,7Z,10Z,13Z,16Z)); Phosphate; TG(16:0/22:5(4Z,7Z,10Z,13Z,16Z)/20:3(8Z,11Z,14Z)); Water

Reactions among these elements:
1. Dihydroxyacetone phosphate + NADH => Glycerol 3-phosphate + NAD; catalyst: Glycerol-3-phosphate dehydrogenase [NAD(+)], cytoplasmic (GPD1)
2. LysoPA(16:0/0:0) + Osbondoyl-CoA => Coenzyme A + PA(16:0/22:5(4Z,7Z,10Z,13Z,16Z)); catalyst: 1-Acyl-sn-glycerol-3-phosphate acyltransferase (AGPAT1)
3. PA(16:0/22:5(4Z,7Z,10Z,13Z,16Z)) + Water => DG(16:0/22:5(4Z,7Z,10Z,13Z,16Z)/0:0) + Phosphate; catalyst: Phosphatidate phosphatase
4. DG(16:0/22:5(4Z,7Z,10Z,13Z,16Z)/0:0) + Dihomo-γ-Linolenoyl-CoA => TG(16:0/22:5(4Z,7Z,10Z,13Z,16Z)/20:3(8Z,11Z,14Z)) + Coenzyme A; catalyst: Diacylglycerol O-acyltransferase

References:
PMID 16305752, PMID 16276094, PMID 11860120, PMID 19393038, PMID 11827942, PMID 12077321